bacc_sp_cf (Porthmeus/MeMoMe): (04) ETC- NfnAB
Organism: an organism or community that the file does not name
4 reactions.

1. FNOR2, EC 1.18.1.2
   2 Reducedferredoxin + H+ + NADP => NADPH + 2 Oxidizedferredoxin  (cytosol) Closed in the default model.

2. hydrogen:NADP+, ferredoxin oxidoreductase, EC 1.12.1.4
   NADP + 2 Oxidizedferredoxin + 2 H2 <=> NADPH + 3 H+ + 2 Reducedferredoxin  (cytosol) Closed in the default model.

3. Ferredoxin:NAD oxidoreductase, EC 1.18.1.3
   NAD + 2 Reducedferredoxin + H+ => NADH + 2 Oxidizedferredoxin  (cytosol)

4. Electron Bifurcating ferredoxin:NADH:NADP
   H+ + 2 NADP + NADH + 2 Reducedferredoxin <=> NAD + 2 NADPH + 2 Oxidizedferredoxin  (cytosol)